# Purine metabolism - Pseudomonas aeruginosa M18
KEGG pathway paf00230
Organism: Pseudomonas aeruginosa M18 (Prokaryotes > Bacteria > other Gammaproteobacteria > Pseudomonas)
Genes are placed on KEGG's reference pathway by orthology. The organism may not use every step.
Class: Metabolism > Nucleotide metabolism

De novo purine biosynthesis, PRPP + glutamine => IMP (module M00048, complete in this genome)
Step 1: 5-Phospho-alpha-D-ribose 1-diphosphate + L-Glutamine => 5-Phosphoribosylamine. 5-Phosphoribosylamine + Diphosphate + L-Glutamate <=> L-Glutamine + 5-Phospho-alpha-D-ribose 1-diphosphate + H2O (R01072, EC 2.4.2.14). Catalysed by amidophosphoribosyltransferase: purF (PAM18_1855).
Step 2: 5-Phosphoribosylamine => 5'-Phosphoribosylglycinamide. ATP + 5-Phosphoribosylamine + Glycine <=> ADP + Orthophosphate + 5'-Phosphoribosylglycinamide (R04144, EC 6.3.4.13). Catalysed by phosphoribosylamine---glycine ligase: purD (PAM18_4966).
Step 3: 5'-Phosphoribosylglycinamide => 5'-Phosphoribosyl-N-formylglycinamide. 10-Formyltetrahydrofolate + 5'-Phosphoribosylglycinamide <=> Tetrahydrofolate + 5'-Phosphoribosyl-N-formylglycinamide (R04325, EC 2.1.2.2). Catalysed by phosphoribosylglycinamide formyltransferase 1: purN (PAM18_4094). Alternatively: Formate + ATP + 5'-Phosphoribosylglycinamide <=> ADP + Orthophosphate + 5'-Phosphoribosyl-N-formylglycinamide (R06974, EC 6.3.1.21). Catalysed by phosphoribosylglycinamide formyltransferase 2: purT (PAM18_1194).
Step 4: 5'-Phosphoribosyl-N-formylglycinamide => 2-(Formamido)-N1-(5'-phosphoribosyl)acetamidine. ATP + 5'-Phosphoribosyl-N-formylglycinamide + L-Glutamine + H2O <=> ADP + Orthophosphate + 2-(Formamido)-N1-(5'-phosphoribosyl)acetamidine + L-Glutamate (R04463, EC 6.3.5.3). Catalysed by phosphoribosylformylglycinamidine synthase: purL (PAM18_1181).
Step 5: 2-(Formamido)-N1-(5'-phosphoribosyl)acetamidine => Aminoimidazole ribotide. ATP + 2-(Formamido)-N1-(5'-phosphoribosyl)acetamidine <=> ADP + Orthophosphate + Aminoimidazole ribotide (R04208, EC 6.3.3.1). Catalysed by phosphoribosylformylglycinamidine cyclo-ligase: purM (PAM18_4093).
Step 6: Aminoimidazole ribotide => 5-Carboxyamino-1-(5-phospho-D-ribosyl)imidazole. ATP + Aminoimidazole ribotide + HCO3- <=> ADP + Orthophosphate + 5-Carboxyamino-1-(5-phospho-D-ribosyl)imidazole (R07404, EC 6.3.4.18). Catalysed by 5-(carboxyamino)imidazole ribonucleotide synthase: purK (PAM18_5545).
Step 7: 5-Carboxyamino-1-(5-phospho-D-ribosyl)imidazole <=> 1-(5-Phospho-D-ribosyl)-5-amino-4-imidazolecarboxylate (R07405, EC 5.4.99.18). Catalysed by 5-(carboxyamino)imidazole ribonucleotide mutase: purE (PAM18_5546).
Step 8: 1-(5-Phospho-D-ribosyl)-5-amino-4-imidazolecarboxylate <=> 1-(5'-Phosphoribosyl)-5-amino-4-(N-succinocarboxamide)-imidazole. ATP + 1-(5-Phospho-D-ribosyl)-5-amino-4-imidazolecarboxylate + L-Aspartate <=> ADP + Orthophosphate + 1-(5'-Phosphoribosyl)-5-amino-4-(N-succinocarboxamide)-imidazole (R04591, EC 6.3.2.6). Catalysed by phosphoribosylaminoimidazole-succinocarboxamide synthase: purC (PAM18_4035).
Step 9: 1-(5'-Phosphoribosyl)-5-amino-4-(N-succinocarboxamide)-imidazole <=> 1-(5'-Phosphoribosyl)-5-amino-4-imidazolecarboxamide. 1-(5'-Phosphoribosyl)-5-amino-4-(N-succinocarboxamide)-imidazole <=> Fumarate + 1-(5'-Phosphoribosyl)-5-amino-4-imidazolecarboxamide (R04559, EC 4.3.2.2). Catalysed by adenylosuccinate lyase: purB (PAM18_2346).
Step 10: 1-(5'-Phosphoribosyl)-5-amino-4-imidazolecarboxamide => 1-(5'-Phosphoribosyl)-5-formamido-4-imidazolecarboxamide. 10-Formyltetrahydrofolate + 1-(5'-Phosphoribosyl)-5-amino-4-imidazolecarboxamide <=> Tetrahydrofolate + 1-(5'-Phosphoribosyl)-5-formamido-4-imidazolecarboxamide (R04560, EC 2.1.2.3). Catalysed by phosphoribosylaminoimidazolecarboxamide formyltransferase / IMP cyclohydrolase: purH (PAM18_4965).
Step 11: 1-(5'-Phosphoribosyl)-5-formamido-4-imidazolecarboxamide <=> IMP. IMP + H2O <=> 1-(5'-Phosphoribosyl)-5-formamido-4-imidazolecarboxamide (R01127, EC 3.5.4.10). Catalysed by phosphoribosylaminoimidazolecarboxamide formyltransferase / IMP cyclohydrolase: purH.

Adenine ribonucleotide degradation, AMP => Urate (module M00958, complete in this genome)
Step 1: AMP => IMP. Reaction R00181. No gene is listed for this step.
Step 2: IMP => Inosine. IMP + H2O <=> Inosine + Orthophosphate (R01126, EC 3.1.3.5, 3.1.3.-). Catalysed by 5'/3'-nucleotidase: surE (PAM18_1321); GMP/IMP 5'-nucleotidase: PAM18_5295.
Step 3: From the substrate of step 1: AMP => Adenosine. AMP + H2O <=> Adenosine + Orthophosphate (R00183, EC 3.1.3.5). Catalysed by 5'/3'-nucleotidase: surE.
Step 4: Adenosine => Inosine. Adenosine + H2O <=> Inosine + Ammonia (R01560, EC 3.5.4.4). Catalysed by purine-nucleoside/S-methyl-5'-thioadenosine phosphorylase / adenosine deaminase: PAM18_3662, PAM18_4635.
Step 5: Inosine <=> Hypoxanthine. Inosine + Orthophosphate <=> Hypoxanthine + alpha-D-Ribose 1-phosphate (R01863, EC 2.4.2.1). Catalysed by purine-nucleoside/S-methyl-5'-thioadenosine phosphorylase / adenosine deaminase: PAM18_3662, PAM18_4635; purine/pyrimidine-nucleoside phosphorylase: PAM18_3474.
Step 6: Hypoxanthine => Xanthine. Hypoxanthine + NAD+ + H2O <=> Xanthine + NADH + H+ (R01768, EC 1.17.1.4). Catalysed by xanthine dehydrogenase YagR molybdenum-binding subunit: PAM18_3106; xanthine dehydrogenase YagS FAD-binding subunit: PAM18_3107; xanthine dehydrogenase small subunit: xdhA (PAM18_3524); xanthine dehydrogenase large subunit: xdhB (PAM18_3525); xanthine dehydrogenase YagT iron-sulfur-binding subunit: PAM18_3108.
Step 7: Xanthine => Urate. Xanthine + NAD+ + H2O <=> Urate + NADH + H+ (R02103, EC 1.17.1.4). Catalysed by xanthine dehydrogenase YagR molybdenum-binding subunit: PAM18_3106; xanthine dehydrogenase YagS FAD-binding subunit: PAM18_3107; xanthine dehydrogenase small subunit: xdhA; xanthine dehydrogenase large subunit: xdhB; xanthine dehydrogenase YagT iron-sulfur-binding subunit: PAM18_3108.

Guanine ribonucleotide biosynthesis, IMP => GDP,GTP (module M00050, complete in this genome)
Step 1: IMP => Xanthosine 5'-phosphate. IMP + NAD+ + H2O <=> Xanthosine 5'-phosphate + NADH + H+ (R01130, EC 1.1.1.205). Catalysed by IMP dehydrogenase: guaB (PAM18_1169).
Step 2: Xanthosine 5'-phosphate => GMP. ATP + Xanthosine 5'-phosphate + Ammonia <=> AMP + Diphosphate + GMP (R01230, EC 6.3.5.2). Catalysed by GMP synthase (glutamine-hydrolysing): guaA (PAM18_1170). Alternatively: ATP + Xanthosine 5'-phosphate + L-Glutamine + H2O <=> AMP + Diphosphate + GMP + L-Glutamate (R01231, EC 6.3.5.2). Catalysed by GMP synthase (glutamine-hydrolysing): guaA.
Step 3: GMP <=> GDP. ATP + GMP <=> ADP + GDP (R00332, EC 2.7.4.8). Catalysed by guanylate kinase: gmk (PAM18_5456).
Step 4: GDP <=> GTP. ATP + GDP <=> ADP + GTP (R00330, EC 2.7.4.6). Catalysed by nucleoside-diphosphate kinase: ndk (PAM18_1131).

Adenine ribonucleotide biosynthesis, IMP => ADP,ATP (module M00049, complete in this genome)
Step 1: IMP => N6-(1,2-Dicarboxyethyl)-AMP. GTP + IMP + L-Aspartate <=> GDP + Orthophosphate + N6-(1,2-Dicarboxyethyl)-AMP (R01135, EC 6.3.4.4). Catalysed by adenylosuccinate synthase: purA (PAM18_5049).
Step 2: N6-(1,2-Dicarboxyethyl)-AMP => AMP. N6-(1,2-Dicarboxyethyl)-AMP <=> Fumarate + AMP (R01083, EC 4.3.2.2). Catalysed by adenylosuccinate lyase: purB.
Step 3: AMP <=> ADP. ATP + AMP <=> 2 ADP (R00127, EC 2.7.4.3). Catalysed by adenylate kinase: adk (PAM18_1260).
Step 4: ADP <=> ATP. ATP + NDP <=> ADP + Nucleoside triphosphate (R00331, EC 2.7.4.6). Catalysed by nucleoside-diphosphate kinase: ndk.

Deoxyribonucleotide biosynthesis, ADP/GDP/CDP/UDP => dATP/dGTP/dCTP/dUTP (module M00053, complete in this genome)
Step 1: ADP => dADP. dADP + Thioredoxin disulfide + H2O <=> Thioredoxin + ADP (R02017, EC 1.17.4.1). Catalysed by ribonucleoside-diphosphate reductase alpha chain: nrdA (PAM18_3877), nrdJa (PAM18_5618); ribonucleoside-diphosphate reductase beta chain: nrdB (PAM18_3878).
Step 2: dADP <=> dATP. ATP + dADP <=> ADP + dATP (R01137, EC 2.7.4.6). Catalysed by nucleoside-diphosphate kinase: ndk.
Step 3: New starting compound: GDP => dGDP. dGDP + Thioredoxin disulfide + H2O <=> GDP + Thioredoxin (R02019, EC 1.17.4.1). Catalysed by ribonucleoside-diphosphate reductase alpha chain: nrdA, nrdJa; ribonucleoside-diphosphate reductase beta chain: nrdB.
Step 4: dGDP <=> dGTP. ATP + dGDP <=> ADP + dGTP (R01857, EC 2.7.4.6). Catalysed by nucleoside-diphosphate kinase: ndk.
Step 5: New starting compound: CDP => dCDP. dCDP + Thioredoxin disulfide + H2O <=> Thioredoxin + CDP (R02024, EC 1.17.4.1). Catalysed by ribonucleoside-diphosphate reductase alpha chain: nrdA, nrdJa; ribonucleoside-diphosphate reductase beta chain: nrdB.
Step 6: dCDP => dCTP. ATP + dCDP <=> ADP + dCTP (R02326, EC 2.7.4.6). Catalysed by nucleoside-diphosphate kinase: ndk.
Step 7: New starting compound: UDP => dUDP. dUDP + Thioredoxin disulfide + H2O <=> Thioredoxin + UDP (R02018, EC 1.17.4.1). Catalysed by ribonucleoside-diphosphate reductase alpha chain: nrdA, nrdJa; ribonucleoside-diphosphate reductase beta chain: nrdB.
Step 8: dUDP => dUTP. ATP + dUDP <=> ADP + dUTP (R02331, EC 2.7.4.6). Catalysed by nucleoside-diphosphate kinase: ndk.

Guanine ribonucleotide degradation, GMP => Urate (module M00959, complete in this genome)
Step 1: GMP => Guanosine. GMP + H2O <=> Guanosine + Orthophosphate (R01227, EC 3.1.3.5, 3.1.3.-). Catalysed by 5'/3'-nucleotidase: surE; GMP/IMP 5'-nucleotidase: PAM18_5295.
Step 2: Guanosine <=> Guanine. Guanosine + Orthophosphate <=> Guanine + alpha-D-Ribose 1-phosphate (R02147, EC 2.4.2.1). Catalysed by purine-nucleoside/S-methyl-5'-thioadenosine phosphorylase / adenosine deaminase: PAM18_3662, PAM18_4635; purine/pyrimidine-nucleoside phosphorylase: PAM18_3474.
Step 3: Guanine => Xanthine. Guanine + H2O <=> Xanthine + Ammonia (R01676, EC 3.5.4.3). Catalysed by guanine deaminase: PAM18_0136, PAM18_2540, PAM18_3527.
Step 4: Xanthine => Urate. Reaction R02103 (PAM18_3106, PAM18_3107, xdhA, xdhB, PAM18_3108), as in step 7 of module M00958.

Purine degradation, xanthine => urea (module M00546, partly present)
Step 1: Xanthine => Urate. Reaction R02103 (PAM18_3106, PAM18_3107, xdhA, xdhB, PAM18_3108), as in step 7 of module M00958.
Step 2: Urate => 5-Hydroxyisourate. Reaction R02106 or R09514. No gene is listed for this step.
Step 3: 5-Hydroxyisourate => 5-Hydroxy-2-oxo-4-ureido-2,5-dihydro-1H-imidazole-5-carboxylate. 5-Hydroxyisourate + H2O <=> 5-Hydroxy-2-oxo-4-ureido-2,5-dihydro-1H-imidazole-5-carboxylate (R06601, EC 3.5.2.17). Catalysed by 5-hydroxyisourate hydrolase: PAM18_3613.
Step 4: 5-Hydroxy-2-oxo-4-ureido-2,5-dihydro-1H-imidazole-5-carboxylate => (S)-Allantoin. 5-Hydroxy-2-oxo-4-ureido-2,5-dihydro-1H-imidazole-5-carboxylate <=> (S)-Allantoin + CO2 (R06604, EC 4.1.1.97). Catalysed by 2-oxo-4-hydroxy-4-carboxy-5-ureidoimidazoline decarboxylase: PAM18_3615.
Step 5: (S)-Allantoin <=> Allantoate. (S)-Allantoin + H2O <=> Allantoate (R02425, EC 3.5.2.5). Catalysed by allantoinase: PAM18_3614.
Step 6: Allantoate <=> Urea. Allantoate + H2O <=> (S)-Ureidoglycolate + Urea (R02422, EC 3.5.3.4). Catalysed by allantoicase: alc (PAM18_3616).

Further reactions
D-Ribose 5-phosphate => 5-Phospho-alpha-D-ribose 1-diphosphate. ATP + D-Ribose 5-phosphate <=> AMP + 5-Phospho-alpha-D-ribose 1-diphosphate (R01049, EC 2.7.6.1). Catalysed by ribose-phosphate pyrophosphokinase: prs (PAM18_4767).
1-(5'-Phosphoribosyl)-5-amino-4-imidazolecarboxamide <=> 5-Amino-4-imidazolecarboxyamide. 1-(5'-Phosphoribosyl)-5-amino-4-imidazolecarboxamide + Diphosphate <=> 5-Amino-4-imidazolecarboxyamide + 5-Phospho-alpha-D-ribose 1-diphosphate (R04378, EC 2.4.2.7). Catalysed by adenine phosphoribosyltransferase: apt (PAM18_3506).
AMP => Adenine. AMP + H2O <=> Adenine + D-Ribose 5-phosphate (R00182, EC 3.2.2.4). Catalysed by AMP nucleosidase: amn (PAM18_0969); pyrimidine/purine-5'-nucleotide nucleosidase: PAM18_0824.
Adenine => Hypoxanthine. Adenine + H2O <=> Hypoxanthine + Ammonia (R01244, EC 3.5.4.2). Catalysed by adenine deaminase: PAM18_0149.
Hypoxanthine => IMP. IMP + Diphosphate <=> Hypoxanthine + 5-Phospho-alpha-D-ribose 1-diphosphate (R01132, EC 2.4.2.8). Catalysed by hypoxanthine phosphoribosyltransferase: PAM18_4742.
dAMP <=> dADP. ATP + dAMP <=> ADP + dADP (R01547, EC 2.7.4.3). Catalysed by adenylate kinase: adk.
dAMP <=> Deoxyadenosine. dAMP + H2O <=> Deoxyadenosine + Orthophosphate (R02088, EC 3.1.3.5). Catalysed by 5'/3'-nucleotidase: surE.
AMP <=> Adenine. AMP + Diphosphate <=> Adenine + 5-Phospho-alpha-D-ribose 1-diphosphate (R00190, EC 2.4.2.7). Catalysed by adenine phosphoribosyltransferase: apt.
Adenosine <=> Adenine. Adenosine + Orthophosphate <=> Adenine + alpha-D-Ribose 1-phosphate (R01561, EC 2.4.2.1). Catalysed by purine-nucleoside/S-methyl-5'-thioadenosine phosphorylase / adenosine deaminase: PAM18_3662, PAM18_4635; purine/pyrimidine-nucleoside phosphorylase: PAM18_3474.
Xanthine => Xanthosine 5'-phosphate. Xanthosine 5'-phosphate + Diphosphate <=> Xanthine + 5-Phospho-alpha-D-ribose 1-diphosphate (R02142, EC 2.4.2.22, 2.4.2.8). Catalysed by hypoxanthine phosphoribosyltransferase: PAM18_4742; xanthine phosphoribosyltransferase: PAM18_5418.
Xanthosine 5'-phosphate => Xanthosine. Xanthosine 5'-phosphate + H2O <=> Xanthosine + Orthophosphate (R02719, EC 3.1.3.5). Catalysed by 5'/3'-nucleotidase: surE.
Xanthosine <=> Xanthine. Xanthosine + Orthophosphate <=> Xanthine + alpha-D-Ribose 1-phosphate (R02297, EC 2.4.2.1). Catalysed by purine/pyrimidine-nucleoside phosphorylase: PAM18_3474.
(S)-Ureidoglycine => (S)-Ureidoglycolate. (S)-Ureidoglycine + H2O <=> (S)-Ureidoglycolate + Ammonia (R05554, EC 3.5.3.26). Catalysed by (S)-ureidoglycine aminohydrolase: PAM18_3892.
(S)-Ureidoglycolate <=> Urea + Glyoxylate. (S)-Ureidoglycolate <=> Glyoxylate + Urea (R00776, EC 4.3.2.3). Catalysed by ureidoglycolate lyase: PAM18_3617.
Urea => HCO3- + Ammonia. Urea + 2 H2O <=> HCO3- + 2 Ammonia (R13420, EC 3.5.1.5). Catalysed by urease subunit alpha: ureC (PAM18_4980); urease subunit beta: ureB (PAM18_4979); urease subunit gamma: ureA (PAM18_4977).
Carbamoyl phosphate => HCO3- + Ammonia. ATP + Ammonia + HCO3- <=> ADP + Carbamoyl phosphate + H2O (R00150, EC 2.7.2.2). Catalysed by carbamate kinase: arcC (PAM18_5290).
P1,P4-Bis(5'-adenosyl)tetraphosphate => ADP. P1,P4-Bis(5'-adenosyl)tetraphosphate + H2O <=> 2 ADP (R00125, EC 3.6.1.41). Catalysed by bis(5'-nucleosyl)-tetraphosphatase (symmetrical): apaH (PAM18_0591).
ATP => AMP. ATP + H2O <=> AMP + Diphosphate (R00087, EC 3.6.1.9). Catalysed by nucleoside triphosphate diphosphatase: mazG (PAM18_4104).
ATP => 3',5'-Cyclic AMP. ATP <=> 3',5'-Cyclic AMP + Diphosphate (R00089, EC 4.6.1.1). Catalysed by adenylate cyclase: cyaB (PAM18_1754); adenylate cyclase, class 1: cyaA (PAM18_5392).
3',5'-Cyclic AMP => AMP. 3',5'-Cyclic AMP + H2O <=> AMP (R00191, EC 3.1.4.53). Catalysed by 3',5'-cyclic-AMP phosphodiesterase: PAM18_5080.
ATP => dATP. ATP + Formate <=> dATP + CO2 + H2O (R11634, EC 1.1.98.6). Catalysed by ribonucleoside-triphosphate reductase (formate): PAM18_3120.
Guanine => GMP. GMP + Diphosphate <=> Guanine + 5-Phospho-alpha-D-ribose 1-diphosphate (R01229, EC 2.4.2.22, 2.4.2.8). Catalysed by hypoxanthine phosphoribosyltransferase: PAM18_4742; xanthine phosphoribosyltransferase: PAM18_5418.
dGTP => dGMP. dGTP + H2O <=> dGMP + Diphosphate (R01855, EC 3.6.1.-). Catalysed by XTP/dITP diphosphohydrolase: PAM18_0386.
dGMP <=> Deoxyguanosine. dGMP + H2O <=> Deoxyguanosine + Orthophosphate (R01968, EC 3.1.3.5). Catalysed by 5'/3'-nucleotidase: surE.
dGMP <=> dGDP. ATP + dGMP <=> ADP + dGDP (R02090, EC 2.7.4.8). Catalysed by guanylate kinase: gmk.
N6-Succino-2-amino-2'-deoxyadenylate => dZMP. N6-Succino-2-amino-2'-deoxyadenylate <=> dZMP + Fumarate (R12851, EC 4.3.2.2). Catalysed by adenylosuccinate lyase: purB.
dZMP => dZDP. dZMP + ATP <=> dZDP + ADP (R12852, EC 2.7.4.8). Catalysed by guanylate kinase: gmk.
dZDP => dZTP. dZDP + ATP <=> dZTP + ADP (R12853, EC 2.7.4.6). Catalysed by nucleoside-diphosphate kinase: ndk.
dGTP => Deoxyguanosine. dGTP + H2O <=> Deoxyguanosine + Triphosphate (R01856, EC 3.1.5.1). Catalysed by dGTPase: PAM18_1917, dgt (PAM18_3908).
GTP => GMP. GTP + H2O <=> GMP + Diphosphate (R00426, EC 3.6.1.9). Catalysed by nucleoside triphosphate diphosphatase: mazG.
GTP => Guanosine 3'-diphosphate 5'-triphosphate. ATP + GTP <=> AMP + Guanosine 3'-diphosphate 5'-triphosphate (R00429, EC 2.7.6.5). Catalysed by GTP pyrophosphokinase: relA (PAM18_4105); GTP diphosphokinase / guanosine-3',5'-bis(diphosphate) 3'-diphosphatase: spoT (PAM18_5458).
Guanosine 3'-diphosphate 5'-triphosphate <=> Guanosine 3',5'-bis(diphosphate). Guanosine 3'-diphosphate 5'-triphosphate + H2O <=> Guanosine 3',5'-bis(diphosphate) + Orthophosphate (R03409, EC 3.6.1.11, 3.6.1.40). Catalysed by exopolyphosphatase / guanosine-5'-triphosphate,3'-diphosphate pyrophosphatase: ppx (PAM18_5360).
Guanosine 3',5'-bis(diphosphate) <=> GDP. Guanosine 3',5'-bis(diphosphate) + H2O <=> GDP + Diphosphate (R00336, EC 3.1.7.2). Catalysed by GTP diphosphokinase / guanosine-3',5'-bis(diphosphate) 3'-diphosphatase: spoT.
GTP => 3',5'-Cyclic GMP. GTP <=> 3',5'-Cyclic GMP + Diphosphate (R00434, EC 4.6.1.1). Catalysed by adenylate cyclase: cyaB; adenylate cyclase, class 1: cyaA.
GTP => dGTP. GTP + Formate <=> dGTP + CO2 + H2O (R11633, EC 1.1.98.6). Catalysed by ribonucleoside-triphosphate reductase (formate): PAM18_3120.
IDP <=> ITP. ATP + IDP <=> ADP + ITP (R00722, EC 2.7.4.6). Catalysed by nucleoside-diphosphate kinase: ndk.
ITP => IMP. ITP + H2O <=> IMP + Diphosphate (R00720, EC 3.6.1.66). Catalysed by XTP/dITP diphosphohydrolase: PAM18_0386; nucleoside triphosphate diphosphatase: mazG.
ADP-ribose => D-Ribose 5-phosphate. ADP-ribose + H2O <=> AMP + D-Ribose 5-phosphate (R01054, EC 3.6.1.13, 3.6.1.-). Catalysed by ADP-ribose diphosphatase: aspP (PAM18_5082); ADP compounds hydrolase: nudE (PAM18_5294).
alpha-D-Ribose 1-phosphate <=> D-Ribose 5-phosphate (R01057, EC 5.4.2.2). Catalysed by phosphomannomutase / phosphoglucomutase: algC (PAM18_5442).
XTP => Xanthosine 5'-phosphate. XTP + H2O <=> Xanthosine 5'-phosphate + Diphosphate (R02720, EC 3.6.1.66). Catalysed by XTP/dITP diphosphohydrolase: PAM18_0386.
dIDP <=> dITP. ATP + dIDP <=> ADP + dITP (R03530, EC 2.7.4.6). Catalysed by nucleoside-diphosphate kinase: ndk.
dITP => 2'-Deoxyinosine 5'-phosphate. dITP + H2O <=> 2'-Deoxyinosine 5'-phosphate + Diphosphate (R03531, EC 3.6.1.66). Catalysed by XTP/dITP diphosphohydrolase: PAM18_0386.
3'-AMP => Adenosine. 3'-AMP + H2O <=> Adenosine + Orthophosphate (R01562, EC 3.1.3.6). Catalysed by 5'/3'-nucleotidase: surE.
Guanosine 3'-phosphate => Guanosine. Guanosine 3'-phosphate + H2O <=> Guanosine + Orthophosphate (R02148, EC 3.1.3.6). Catalysed by 5'/3'-nucleotidase: surE.
Sulfate => Adenylyl sulfate. ATP + Sulfate <=> Diphosphate + Adenylyl sulfate (R00529, EC 2.7.7.4). Catalysed by bifunctional enzyme CysN/CysC: cysN (PAM18_4533); sulfate adenylyltransferase subunit 2: cysD (PAM18_4534).
Adenylyl sulfate => 3'-Phosphoadenylyl sulfate. ATP + Adenylyl sulfate <=> ADP + 3'-Phosphoadenylyl sulfate (R00509, EC 2.7.1.25). Catalysed by bifunctional enzyme CysN/CysC: cysN.

Modules complete in this genome
De novo purine biosynthesis, PRPP + glutamine => IMP (M00048)
Adenine ribonucleotide biosynthesis, IMP => ADP,ATP (M00049)
Guanine ribonucleotide biosynthesis, IMP => GDP,GTP (M00050)
Deoxyribonucleotide biosynthesis, ADP/GDP/CDP/UDP => dATP/dGTP/dCTP/dUTP (M00053)
PRPP biosynthesis, ribose-5P => PRPP (M00005)
Guanine ribonucleotide degradation, GMP => Urate (M00959)
Adenine ribonucleotide degradation, AMP => Urate (M00958)
